Pathway: Vancomycin resistance - Gordonia sp. YC-JH1
KEGG pathway goc01502
Organism: Gordonia sp. YC-JH1 (Prokaryotes > Bacteria > Actinomycetota > Gordonia)
Derived from the reference map by orthology, which does not show that the pathway is active here.
Class: Human Diseases > Drug resistance: antimicrobial

[Genes]
* CXX93_01270: D-alanine--D-alanine ligase
* CXX93_01265: UDP-N-acetylmuramoyl-tripeptide--D-alanyl-D-alanine ligase [K01929; EC 6.3.2.10]
* CXX93_10850: phospho-N-acetylmuramoyl-pentapeptide-transferase [K01000; EC 2.7.8.13]
* murG (CXX93_10865): undecaprenyldiphospho-muramoylpentapeptide beta-N-acetylglucosaminyltransferase [K02563; EC 2.4.1.227]
* CXX93_11780: hypothetical protein [K07260; EC 3.4.17.14]
